One subsystem of Path2Models BMID000000141147, a genome-scale metabolic model of Mycoplasma haemofelis (strain Langford 1): 4 reactions and 2 genes.
The model assigns no subsystems; reactions are grouped by the KEGG pathway of their KEGG reaction, so a group may be only a fragment of its pathway. Arrows are two-way because the pipeline did not curate directions.

reaction | equation | compartment | EC | gene rule | PMID
2-Phospho-D-glycerate 2,3-phosphomutase | 3-phospho-D-glycerate <-> 2-phospho-D-glycerate | intracellular | 5.4.2.1, 5.4.2.4 | HF1_15210 | -
S-aminomethyldihydrolipoylprotein:(6S)-tetrahydrofolate aminomethyltransferase (ammonia-forming) | NH4(+) + dihydrolipoylprotein + (6R)-5,10-methylenetetrahydrofolate <-> (6S)-5,6,7,8-tetrahydrofolate + S(8)-aminomethyldihydrolipoylprotein | intracellular | 2.1.2.10 | HF1_00920 | -
5,10-Methylenetetrahydrofolate:glycine hydroxymethyltransferase | (6R)-5,10-methylenetetrahydrofolate + H2O + glycine <-> L-serine + (6S)-5,6,7,8-tetrahydrofolate | intracellular | 2.1.2.1 | HF1_00920 | -
L-Serine:glyoxylate aminotransferase | L-serine + glyoxylate <-> glycine + 3-hydroxypyruvate | intracellular | 2.6.1.45 | HF1_00920 | -

Genes: HF1_15210, HF1_00920

Subsystem: Glycine, serine and threonine metabolism